One subsystem of Generated by homology with MetaCyc database (JunGeng/Microbiota-D3), a genome-scale metabolic model of Bacteroides fragilis YCH46: 3 reactions and 2 genes.

1. HMP kinase;4-amino-2-methyl-5-hydroxymethylpyrimidine kinase;hydroxymethylpyrimidine (HMP) kinase, EC 2.7.1.49
   ATP + 4-amino-2-methyl-5-pyrimidinemethanol → ADP + 4-amino-2-methyl-5-(phosphooxymethyl)pyrimidine + H+  (system)
   Genes: YP_099540.1

2. 4-amino-2-methyl-5-phosphomethylpyrimidine kinase;HMP-P kinase;4-amino-2-methyl-5-hydroxymethylpyrimidine phosphate kinase;hydroxymethylpyrimidine phosphate (HMP-P) kinase, EC 2.7.4.7
   4-amino-2-methyl-5-(phosphooxymethyl)pyrimidine + ATP → ADP + 4-amino-2-methyl-5-(diphosphooxymethyl)pyrimidine  (system)
   Genes: YP_099540.1

3. TMP diphosphorylase;thiamine-phosphate diphosphorylase;thiamine monophosphate pyrophosphorylase;thiamine phosphate synthase, EC 2.5.1.3
   4-amino-2-methyl-5-(diphosphooxymethyl)pyrimidine + H+ + 4-methyl-5-(2-phosphooxyethyl)thiazole → diphosphate + thiamine phosphate  (system)
   Genes: YP_099540.1 or YP_099812.1

Subsystem: thiamine formation from pyrithiamine and oxythiamine (yeast)